Valine, leucine, and isoleucine metabolism in Caulobacter vibrioides NA1000
Subsystem of No description (dengxiao01/model_contorl), a genome-scale metabolic model of Caulobacter vibrioides NA1000. It holds 3 reactions and 3 genes.
The model file names no subsystems; reactions are grouped by the subsystem or pathway that their identifiers have in BiGG, VMH, KEGG or MetaCyc, so a group may be only a fragment of its pathway.

- (2R,3R)-2,3-dihydroxy-3-methylpentanoate + NADP(+) <=> H(+) + (S)-2-ethyl-2-hydroxy-3-oxobutanoate + NADPH in the generic compartment 1. mnxr145320 (EC 1.1.1.86), encoded by ilvC;CCNA_02204.
- acetyl-CoA + 3-methyl-2-oxobutanoate + H2O <=> H(+) + CoA + (2S)-2-isopropylmalate in the generic compartment 1. mnxr188277 (EC 2.3.3.13, 4.1.3.12), encoded by leuA;CCNA_01610.
- 3-methyl-2-oxobutanoate + H2O <=> (2R)-2,3-dihydroxy-3-methylbutanoate in the generic compartment 1. mnxr97358 (EC 4.2.1.9), encoded by ilvD;CCNA_03139.

Genes: ilvC;CCNA_02204, leuA;CCNA_01610, ilvD;CCNA_03139